28141.1048 (emmamglass/ProbioticsAndWomensHealth): Pantothenate and CoA biosynthesis
Organism: Cronobacter sakazakii
15 reactions and 24 genes.
The model file names no subsystems; reactions are grouped by the subsystem or pathway that their identifiers have in BiGG, VMH, KEGG or MetaCyc, so a group may be only a fragment of its pathway.
The model names genes by KEGG entries, such as csk:ES15_3243. These are probably homologs, not this organism's own genes.

- 2 Pyruvate + H+ → ALCTT + CO2 in the cytosol. Acetolactate Synthase (EC 2.2.1.6), encoded by csk:ES15_3243 or rub:GBA63_11955 or csk:ES15_1122 or esa:ESA_03787 or csj:CSK29544_00745 or esa:ESA_03261.
- NADPH + H+ + ALCTT ⇌ NADP + 2,3-Dihydroxy-isovalerate in the cytosol. 2,3-Dihydroxy-3-Methylbutanoate:Nadp+ Oxidoreductase (Isomerizing) (EC 1.1.1.86), encoded by esa:ESA_03781.
- 2,3-Dihydroxy-isovalerate → H2O + 3-Methyl-2-oxobutanoate in the cytosol. 2,3-Dihydroxy-3-methylbutanoate hydro-lyase (EC 4.2.1.9), encoded by csj:CSK29544_00742.
- H2O + 3-Methyl-2-oxobutanoate + 5-10-Methylenetetrahydrofolate ⇌ 2-Dehydropantoate + Tetrahydrofolate in the cytosol. 3-CH3-2-OXOBUTANOATE-OH-CH3-XFER-RXN (EC 2.1.2.11), encoded by csj:CSK29544_00124.
- Pantoate + NADP ⇌ NADPH + H+ + 2-Dehydropantoate in the cytosol. (R)-Pantoate:NADP+ 2-oxidoreductase (EC 1.1.1.169), encoded by sdz:Asd1617_00381 or fsi:Flexsi_1853 or csj:CSK29544_04153.
- Pantetheine + ATP ⇌ Phosphopantetheine + ADP + H+ in the cytosol. ATP:pantothenate 4'-phosphotransferase (EC 2.7.1.33, 2.7.1.34), encoded by esa:ESA_03704.
- H2O + ACP ⇌ apo-ACP + 2 H+ + Phosphopantetheine in the cytosol. [Acyl-carrier-protein] 4'-pantetheine-phosphohydrolase (EC 3.1.4.14), encoded by csj:CSK29544_04173.
- H2O + Dephospho-CoA ⇌ AMP + 2 H+ + Phosphopantetheine in the cytosol. Dephospho-CoA nucleotidohydrolase (EC 3.6.1.9), encoded by csj:CSK29544_01770.
- ATP + Phosphopantetheine → PPi + Dephospho-CoA in the cytosol. Pantetheine-Phosphate Adenylyltransferase (EC 2.7.7.3), encoded by csj:CSK29544_01022.
- ATP + Dephospho-CoA → ADP + CoA + H+ in the cytosol. Dephospho-Coa Kinase (EC 2.7.1.24), encoded by sen:SACE_5429 or csj:CSK29544_00168 or asu:Asuc_0609.
- apo-ACP + CoA ⇌ Adenosine 3-5-bisphosphate + ACP in the cytosol. CoA:apo-[acyl-carrier-protein] pantetheinephosphotransferase (EC 2.7.8.-, 2.7.8.7), encoded by ahg:AHOG_18560 or orb:IPMB12_02670 or esa:ESA_00696 or nci:NCTC10296_00707.
- PAN + ATP ⇌ 4-phosphopantothenate + ADP + H+ in the cytosol. ATP:pantothenate 4'-phosphotransferase (EC 2.7.1.33), encoded by esa:ESA_03704.
- 4-phosphopantothenate + CTP + L-Cysteine → PPi + CMP + 2 H+ + (R)-4'-Phosphopantothenoyl-L-cysteine in the cytosol. (R)-4'-Phosphopantothenate:L-Cysteine Ligase (EC 6.3.2.5), encoded by csj:CSK29544_01017.
- N-Pantothenoylcysteine + ATP ⇌ (R)-4'-Phosphopantothenoyl-L-cysteine + ADP + H+ in the cytosol. ATP:pantothenate 4'-phosphotransferase (EC 2.7.1.33), encoded by esa:ESA_03704.
- (R)-4'-Phosphopantothenoyl-L-cysteine + H+ → CO2 + Phosphopantetheine in the cytosol. N-[(R)-4'-Phosphopantothenoyl]-L-cysteine carboxy-lyase (EC 4.1.1.36), encoded by csj:CSK29544_01017.